Sco-GEM (hongzhonglu/AlphaGEM): Transport (part 1 of 22)
Organism: Streptomyces coelicolor A3(2)
206 reactions and 399 genes.
The model file names no subsystems; reactions are grouped by the subsystem or pathway that their identifiers have in BiGG, VMH, KEGG or MetaCyc, so a group may be only a fragment of its pathway.

reaction | equation | compartment | EC | gene rule | PMID
1,4-alpha-D-glucan transport via ABC system | 1,4-alpha-D-glucan [extracellular] + ATP [cytoplasm] + H2O [cytoplasm] => 1,4-alpha-D-glucan [cytoplasm] + ADP [cytoplasm] + H+ [cytoplasm] + Phosphate [cytoplasm] | several | - | malG and malF and malE and msiK | -
2-(hydroxymethyl)phenol transport in/out via proton symport | 2-(Hydroxymethyl)phenol [extracellular] + H+ [extracellular] <=> 2-(Hydroxymethyl)phenol [cytoplasm] + H+ [cytoplasm] | several | - | - | -
2-(Hydroxymethyl)phenol transport via diffusion | hydroxymethylpyrimidine [extracellular] <=> 4-Amino-5-hydroxymethyl-2-methylpyrimidine [cytoplasm] | several | - | - | -
5-Dehydro-D-gluconate transport via proton symport, reversible | 5-Dehydro-D-gluconate [extracellular] + H+ [extracellular] <=> 5-Dehydro-D-gluconate [cytoplasm] + H+ [cytoplasm] | several | - | SCO1680 or SCO4991 | -
5-Methylthio-D-ribose transport via proton symport | 5-Methylthio-D-ribose [cytoplasm] + H+ [cytoplasm] => 5-Methylthio-D-ribose [extracellular] + H+ [extracellular] | several | - | - | -
D-arabinitol transport via ABC system | D-Arabinitol [extracellular] + ATP [cytoplasm] + H2O [cytoplasm] => D-Arabinitol [cytoplasm] + ADP [cytoplasm] + H+ [cytoplasm] + Phosphate [cytoplasm] | several | - | SCO1899 and SCO1900 and SCO1898 and msiK | -
N-Acetyl-D-glucosamine transport via PEP:Pyr PTS | N-Acetyl-D-glucosamine [extracellular] + Phosphoenolpyruvate [cytoplasm] => N-Acetyl-D-glucosamine 6-phosphate [cytoplasm] + Pyruvate [cytoplasm] | several | - | nagF and SCO2906 and nagE2 and ptsI and ptsH | -
O-Acetyl-L-serine transport via facilitated transport | O-Acetyl-L-serine [cytoplasm] <=> O-Acetyl-L-serine [extracellular] | several | - | SCO2756 | -
Actinorhodin transport via ABC system | Actinorhodin [cytoplasm] + H2O [cytoplasm] + ATP [cytoplasm] => Actinorhodin [extracellular] + ADP [cytoplasm] + H+ [cytoplasm] + Phosphate [cytoplasm] | several | - | SCO0636 or SCO2463 or SCO2763 or ramA or ramB or SCO6295 | -
Actinorhodin transport by facilitated diffusion | Actinorhodin [cytoplasm] <=> Actinorhodin [extracellular] | several | - | mscL | -
actinorhodin transport via facilitated transport | Actinorhodin [cytoplasm] + 2 NAD+ [cytoplasm] => gamma-actinorhodin [extracellular] + 2 NADH [cytoplasm] | several | - | (SCO0423 and actII-2) or (SCO0839 and actII-2) or (SCO2454 and actII-2) or (SCO2519 and actII-2) or (SCO3166 and actII-2) or (actII-3 and actII-2) or (SCO5502 and actII-2) or (SCO5905 and actII-2) or (SCO6091 and actII-2) or (SCO6666 and actII-2) or (SCO7077 and actII-2) or (SCO7090 and actII-2) | -
Na+/Acetate symport | Acetate [extracellular] + Sodium [extracellular] => Acetate [cytoplasm] + Sodium [cytoplasm] | several | - | SCO1822 | -
adenosine transport in via proton symport, reversible | Adenosine [extracellular] + H+ [extracellular] <=> Adenosine [cytoplasm] + H+ [cytoplasm] | several | - | - | -
L-alanine transport via ABC system | L-Alanine [extracellular] + ATP [cytoplasm] + H2O [cytoplasm] => ADP [cytoplasm] + L-Alanine [cytoplasm] + H+ [cytoplasm] + Phosphate [cytoplasm] | several | - | (SCO0709 and SCO0710 and SCO0707 and SCO0708 and SCO0706) or (SCO2011 and SCO2012 and SCO2009 and SCO2010 and SCO2008) or (SCO7181 and SCO7182 and SCO7183 and SCO7184 and SCO7185) | -
L-arabinose transport via ABC system | L-Arabinose [extracellular] + ATP [cytoplasm] + H2O [cytoplasm] => ADP [cytoplasm] + L-Arabinose [cytoplasm] + H+ [cytoplasm] + Phosphate [cytoplasm] | several | 3.6.3.17 | SCO2405 or (SCO6567 and SCO6568 and SCO6569) | -
L-arabinose transport via proton symport | L-Arabinose [extracellular] + H+ [extracellular] <=> L-Arabinose [cytoplasm] + H+ [cytoplasm] | several | - | SCO6567 and SCO6646 | -
Acorbate transport via PEP:Pyr PTS | Phosphoenolpyruvate [cytoplasm] + ascorbate [extracellular] => Pyruvate [cytoplasm] + L-ascorbate 6-phosphate [cytoplasm] | several | - | SCO0136 | -
L-asparagine reversible transport via proton symport | L-Asparagine [extracellular] + H+ [extracellular] <=> L-Asparagine [cytoplasm] + H+ [cytoplasm] | several | - | ansP | -
L-aspartate transport via ABC system | L-Aspartate [extracellular] + ATP [cytoplasm] + H2O [cytoplasm] => ADP [cytoplasm] + L-Aspartate [cytoplasm] + H+ [cytoplasm] + Phosphate [cytoplasm] | several | 3.6.3.21 | gluA and gluD and gluC and gluB | -
L-aspartate transport in via proton symport | L-Aspartate [extracellular] + H+ [extracellular] => L-Aspartate [cytoplasm] + H+ [cytoplasm] | several | - | SCO4498 | -
beta-alanine transport in via proton symport | beta-Alanine [extracellular] + H+ [extracellular] => beta-Alanine [cytoplasm] + H+ [cytoplasm] | several | - | SCO2914 | -
Biotin transport via ABC system | H2O [cytoplasm] + ATP [cytoplasm] + Biotin [extracellular] => H+ [cytoplasm] + ADP [cytoplasm] + Phosphate [cytoplasm] + Biotin [cytoplasm] | several | - | SCO2630 | -
Catechol transport via facilitated diffusion | CATECHOL [extracellular] <=> CATECHOL [cytoplasm] | several | - | SCO0242 or SCO6122 | -
Cobinamide transport via ABC system (uptake) | ATP [cytoplasm] + Cobinamide [extracellular] + H2O [cytoplasm] => ADP [cytoplasm] + Cobinamide [cytoplasm] + H+ [cytoplasm] + Phosphate [cytoplasm] | several | 3.6.3.33 | SCO2273 | -
Cadmium (Cd+2) ABC transporter | ATP [cytoplasm] + Cadmium [cytoplasm] + H2O [cytoplasm] => ADP [cytoplasm] + Cadmium [extracellular] + H+ [cytoplasm] + Phosphate [cytoplasm] | several | - | SCO0164 or SCO0860 or SCO6460 | -
cadmium (Cd+2) transport in/out via proton antiport | Cadmium [cytoplasm] + H+ [extracellular] <=> Cadmium [extracellular] + H+ [cytoplasm] | several | - | (SCO0874 and SCO3024) or (SCO0874 and SCO3521) or (SCO0874 and SCO0776) or (SCO0874 and SCO1310) or (SCO0874 and SCO2772) or (SCO0874 and SCO6751) | -
calcium-dependent antibiotics 2b transport via ABC system | ATP [cytoplasm] + calcium-dependent antibiotics 2b [cytoplasm] + H2O [cytoplasm] => ADP [cytoplasm] + calcium-dependent antibiotics 2b [extracellular] + H+ [cytoplasm] + Phosphate [cytoplasm] | several | - | (SCO3223 and SCO3224) or SCO3235 | -
CDA efflux via diffusion | calcium-dependent antibiotics 2b [cytoplasm] => calcium-dependent antibiotics 2b [extracellular] | several | - | - | -
cellobiose transport via ABC system | ATP [cytoplasm] + Cellobiose [extracellular] + H2O [cytoplasm] => ADP [cytoplasm] + Cellobiose [cytoplasm] + H+ [cytoplasm] + Phosphate [cytoplasm] | several | - | SCO5429 or (SCO7556 and SCO7557 and SCO7555 and msiK) or (SCO2796 and SCO2797 and SCO2795 and msiK) | -
Choline transport via sodium symport | Sodium [extracellular] + Choline [extracellular] => Sodium [cytoplasm] + Choline [cytoplasm] | several | - | SCO6990 | -
choline transport via ABC system | ATP [cytoplasm] + Choline [extracellular] + H2O [cytoplasm] => ADP [cytoplasm] + Choline [cytoplasm] + H+ [cytoplasm] + Phosphate [cytoplasm] | several | - | (SCO2931 and SCO2930 and SCO2932 and SCO2933) or (SCO6062 and SCO6063 and SCO6064 and SCO6065) | -
citrulline transport via facilitated diffusion | L-Citrulline [cytoplasm] <=> citrulline [extracellular] | several | - | - | -
citrate transport out via proton antiport | Citrate [cytoplasm] + H+ [extracellular] => Citrate [extracellular] + H+ [cytoplasm] | several | - | - | -
chloride transport out via proton antiport (2:1) | 2 Chloride [extracellular] + H+ [cytoplasm] => 2 Chloride [cytoplasm] + H+ [extracellular] | several | - | SCO5964 or SCO6320 | -
coelichelin secretion | Coelichelin (unloaded) [cytoplasm] + H+ [extracellular] => Coelichelin (unloaded) [extracellular] + H+ [cytoplasm] | several | - | SCO0491 and SCO0493 | -
ferricoelichelin transport via ABC system | ATP [cytoplasm] + Ferricoelichelin [extracellular] + H2O [cytoplasm] => ADP [cytoplasm] + Ferricoelichelin [cytoplasm] + H+ [cytoplasm] + Phosphate [cytoplasm] | several | 3.6.3.34 | (SCO0495 and SCO0496 and SCO0497 and SCO0494) or (SCO7398 and SCO7399 and SCO7400) or (SCO0996 and ftrD and ftrE) or (SCO2272 and SCO2273 and hmuV) or (SCO7216 and SCO7217 and SCO7218) | -
cytosine transport in via proton symport | Cytosine [extracellular] + H+ [extracellular] => Cytosine [cytoplasm] + H+ [cytoplasm] | several | - | SCO0572 | -
cytosine transport in via proton symport, reversible | Cytosine [extracellular] + H+ [extracellular] <=> Cytosine [cytoplasm] + H+ [cytoplasm] | several | - | SCO5524 or SCO5579 | -
Copper (Cu +1) ABC transporter | ATP [cytoplasm] + Cu+ [cytoplasm] + H2O [cytoplasm] => ADP [cytoplasm] + Cu+ [extracellular] + H+ [cytoplasm] + Phosphate [cytoplasm] | several | - | SCO1046 or SCO2731 | -
Copper (Cu+2) ABC transporter | ATP [cytoplasm] + Cu2+ [cytoplasm] + H2O [cytoplasm] => ADP [cytoplasm] + Cu2+ [extracellular] + H+ [cytoplasm] + Phosphate [cytoplasm] | several | - | SCO0164 or SCO6460 | -
cytidine transport in via proton symport, reversible | Cytidine [extracellular] + H+ [extracellular] <=> Cytidine [cytoplasm] + H+ [cytoplasm] | several | - | - | -
cyanate transport via facilitated diffusion | cyanate [extracellular] <=> cyanate [cytoplasm] | several | - | SCO1812 or SCO7157 or SCO7703 | -
D-alanine transport in via proton symport | D-Alanine [extracellular] + H+ [extracellular] => D-Alanine [cytoplasm] + H+ [cytoplasm] | several | - | SCO2914 | -
2,6-diaminopimelic acid transport via ABC system | L,L-diaminopimelate [extracellular] + ATP [cytoplasm] + H2O [cytoplasm] => LL-2,6-Diaminoheptanedioate [cytoplasm] + ADP [cytoplasm] + H+ [cytoplasm] + Phosphate [cytoplasm] | several | - | - | -
D-arabinose transport via ABC system | DARABINOSE [extracellular] + ATP [cytoplasm] + H2O [cytoplasm] => ADP [cytoplasm] + DARABINOSE [cytoplasm] + H+ [cytoplasm] + Phosphate [cytoplasm] | several | - | (SCO0272 and SCO1065) or (SCO0354 and SCO1065) or (SCO7011 and SCO1065) or (SCO7012 and SCO1065) | -
2-oxoethylphosphonate transport via ABC system | 2-oxoethylphosphonate [extracellular] + H2O [cytoplasm] + ATP [cytoplasm] => 2-oxoethylphosphonate [cytoplasm] + ADP [cytoplasm] + H+ [cytoplasm] + Phosphate [cytoplasm] | several | - | SCO1785 or SCO2422 or SCO6426 or SCO5780 | -
Dihydroxyacetone transport via facilitated diffusion | Dihydroxyacetone [extracellular] <=> Dihydroxyacetone [cytoplasm] | several | - | - | -
D-serine transport via proton symport | H+ [extracellular] + D-serine [extracellular] <=> H+ [cytoplasm] + D-serine [cytoplasm] | several | - | - | -
enterobactin transport via facilitated diffusion | enterobactin [cytoplasm] <=> enterobactin [extracellular] | several | - | (SCO3898 and SCO6427) or (SCO4337 and SCO6427) or (SCO3898 and SCO6430) or (SCO4337 and SCO6430) or (SCO3898 and SCO7309) or (SCO4337 and SCO7309) or (SCO3898 and SCO7346) or (SCO4337 and SCO7346) or (SCO3898 and SCO7369) or (SCO4337 and SCO7369) | -
enterobactin exporter EntS | enterobactin [cytoplasm] => enterobactin [extracellular] | several | - | SCO2264 | -
epimelibiose transport in via symport | Epimelibiose [extracellular] + H+ [extracellular] => Epimelibiose [cytoplasm] + H+ [cytoplasm] | several | - | - | -
formaldehyde transport via diffusion | Formaldehyde [extracellular] <=> Formaldehyde [cytoplasm] | several | - | none (spontaneous) | -
chitobiose transport via facilitated diffsuion | chitobiose [cytoplasm] => chitobiose [extracellular] | several | - | SCO0513 | -
iron (III) transport via ABC system | ATP [cytoplasm] + Fe3+ [extracellular] + H2O [cytoplasm] => ADP [cytoplasm] + Fe3+ [cytoplasm] + H+ [cytoplasm] + Phosphate [cytoplasm] | several | 3.6.3.30 | SCO5923 and SCO5924 and SCO5925 | -
Transport of ferric-enterobactin complex | Fe-enerobactin [extracellular] + H2O [cytoplasm] + ATP [cytoplasm] => Fe-enerobactin [cytoplasm] + ADP [cytoplasm] + H+ [cytoplasm] + Phosphate [cytoplasm] | several | - | SCO1786 | -
desferrioxamine B secretion | Ferrioxamine B (unloaded) [cytoplasm] + H+ [extracellular] => Ferrioxamine B (unloaded) [extracellular] + H+ [cytoplasm] | several | - | - | -
ferrioxamine B transport via ABC system | ATP [cytoplasm] + Ferrioxamine B [extracellular] + H2O [cytoplasm] => ADP [cytoplasm] + Ferrioxamine B [cytoplasm] + H+ [cytoplasm] + Phosphate [cytoplasm] | several | - | (SCO7398 and SCO7399 and SCO7400) or SCO2780 | -
desferrioxamine E secretion | Ferrioxamine E (unloaded) [cytoplasm] + H+ [extracellular] => Ferrioxamine E (unloaded) [extracellular] + H+ [cytoplasm] | several | - | - | -
ferrioxamine E transport via ABC system | ATP [cytoplasm] + Ferrioxamine E [extracellular] + H2O [cytoplasm] => ADP [cytoplasm] + Ferrioxamine E [cytoplasm] + H+ [cytoplasm] + Phosphate [cytoplasm] | several | - | SCO2780 | -
Ferricytochrome transport via ABC system | H2O [cytoplasm] + ATP [cytoplasm] + Ferricytochrome c [cytoplasm] => H+ [cytoplasm] + Ferricytochrome c [extracellular] + ADP [cytoplasm] + Phosphate [cytoplasm] | several | - | SCO4475 | -
formate transport via diffusion | Formate [cytoplasm] => Formate [extracellular] | several | - | none (spontaneous) | -
D-fructose transport via PEP:Pyr PTS | D-Fructose [extracellular] + Phosphoenolpyruvate [cytoplasm] => D-Fructose 1-phosphate [cytoplasm] + Pyruvate [cytoplasm] | several | - | (SCO0137 and ptsI and ptsH) or (SCO3196 and ptsI and ptsH) | -
Fucose transport via proton symport | fucose [extracellular] + H+ [extracellular] => fucose [cytoplasm] + H+ [cytoplasm] | several | - | SCO4462 | -
fusaric acid transport via facilitated diffusion | fusaric acid [extracellular] <=> fusaric acid [cytoplasm] | several | - | SCO0791 or SCO0796 or SCO1099 or SCO1118 or SCO1985 or SCO7159 or SCO7318 | -
D-galactonate transport via proton symport | D-Galactonate [extracellular] + H+ [extracellular] => D-Galactonate [cytoplasm] + H+ [cytoplasm] | several | - | SCO0313 | -
1-alpha-D-Galactosyl-myo-inositol transport in via symport | 1-alpha-D-Galactosyl-myo-inositol [extracellular] + H+ [extracellular] => 1-alpha-D-Galactosyl-myo-inositol [cytoplasm] + H+ [cytoplasm] | several | - | - | -
galactose transport via ABC system | ATP [cytoplasm] + D-Galactose [extracellular] + H2O [cytoplasm] => ADP [cytoplasm] + D-Galactose [cytoplasm] + H+ [cytoplasm] + Phosphate [cytoplasm] | several | 3.6.3.17 | SCO4887 or SCO4888 | -
D-galactose transport in via proton symport | D-Galactose [extracellular] + H+ [extracellular] => D-Galactose [cytoplasm] + H+ [cytoplasm] | several | - | - | -
D-glucosamine transport via PEP:PTS | D-glucosamine [extracellular] + Phosphoenolpyruvate [cytoplasm] => D-Glucosamine 6-phosphate [cytoplasm] + Pyruvate [cytoplasm] | several | 2.7.1.69 | malX and SCO1390 and SCO2906 and nagE2 and SCO3196 | -
galactosylglycerol transport in via symport | Galactosylglycerol [extracellular] + H+ [extracellular] => Galactosylglycerol [cytoplasm] + H+ [cytoplasm] | several | - | - | -
D-gluconate transport via proton symport, reversible | D-Gluconate [extracellular] + H+ [extracellular] <=> D-Gluconate [cytoplasm] + H+ [cytoplasm] | several | - | SCO1680 or SCO4991 | -
glucose transport via PEP:PTS | D-Glucose [extracellular] + Phosphoenolpyruvate [cytoplasm] => D-Glucose 6-phosphate [cytoplasm] + Pyruvate [cytoplasm] | several | 2.7.1.69 | malX and SCO1390 and SCO2906 and nagE2 and SCO3196 | -
L-glutamine transport via ABC system | ATP [cytoplasm] + L-Glutamine [extracellular] + H2O [cytoplasm] => ADP [cytoplasm] + L-Glutamine [cytoplasm] + H+ [cytoplasm] + Phosphate [cytoplasm] | several | 3.6.3.21 | SCO2664 and atrC and atrB and atrA | -
beta-D-glucoside transport via ABC system | beta-D--glucoside [extracellular] + H2O [cytoplasm] + ATP [cytoplasm] => beta-D--glucoside [cytoplasm] + H+ [cytoplasm] + ADP [cytoplasm] + Phosphate [cytoplasm] | several | - | SCO1465 | -
L-glutamate transport via ABC system | ATP [cytoplasm] + L-Glutamate [extracellular] + H2O [cytoplasm] => ADP [cytoplasm] + L-Glutamate [cytoplasm] + H+ [cytoplasm] + Phosphate [cytoplasm] | several | 3.6.3.21 | gluA and gluD and gluC and gluB | -
L-glutamate transport via proton symport, reversible | L-Glutamate [extracellular] + H+ [extracellular] <=> L-Glutamate [cytoplasm] + H+ [cytoplasm] | several | - | (SCO0836 and SCO2656 and SCO4498) or (SCO2070 and SCO2656 and SCO4498) | -
Glutamate transport via sodium symport | L-Glutamate [extracellular] + Sodium [extracellular] => L-Glutamate [cytoplasm] + Sodium [cytoplasm] | several | - | - | -
Glycine betaine transport via ABC system | ATP [cytoplasm] + Glycine betaine [extracellular] + H2O [cytoplasm] => ADP [cytoplasm] + Glycine betaine [cytoplasm] + H+ [cytoplasm] + Phosphate [cytoplasm] | several | - | (SCO2931 and SCO2930 and SCO2932 and SCO2933) or (SCO6062 and SCO6063 and SCO6064 and SCO6065) or SCO0169 or guaB | -
Glycine betaine transport via proton symport | Glycine betaine [extracellular] + H+ [extracellular] => Glycine betaine [cytoplasm] + H+ [cytoplasm] | several | - | SCO1225 or SCO2336 or SCO7395 | -
D-glycerate transport via proton symport, reversible | (R)-Glycerate [extracellular] + H+ [extracellular] <=> (R)-Glycerate [cytoplasm] + H+ [cytoplasm] | several | - | SCO2541 | -
D-glycerate transport via sodium symport | (R)-Glycerate [extracellular] + Sodium [extracellular] => (R)-Glycerate [cytoplasm] + Sodium [cytoplasm] | several | - | SCO2144 | -
glycolate transport via sodium symport | Glycolate [extracellular] + Sodium [extracellular] => Glycolate [cytoplasm] + Sodium [cytoplasm] | several | - | SCO1822 | -
Oxidized glutathione | Oxidized glutathione [extracellular] + H2O [cytoplasm] + ATP [cytoplasm] => Oxidized glutathione [cytoplasm] + H+ [cytoplasm] + ADP [cytoplasm] + Phosphate [cytoplasm] | several | - | SCO1344 or SCO1655 or SCO6644 or SCO7563 | -
h2s transport | Hydrogen sulfide [extracellular] <=> Hydrogen sulfide [cytoplasm] | several | - | none (spontaneous) | -
Heme transport via ABC system | Heme O [extracellular] + H2O [cytoplasm] + ATP [cytoplasm] => Heme O [cytoplasm] + ADP [cytoplasm] + H+ [cytoplasm] + Phosphate [cytoplasm] | several | - | SCO1840 or SCO6047 or ettA or SCO6512 or SCO6742 or SCO5009 | -
Iron (II) coupled Heme transport | Heme O [cytoplasm] + ATP [cytoplasm] + H2O [cytoplasm] + Fe2+ [extracellular] => Heme A [cytoplasm] + ADP [cytoplasm] + Phosphate [cytoplasm] + Fe2+ [cytoplasm] | several | - | SCO2276 | -
iron (Fe+2) transport out via proton antiport | Fe2+ [cytoplasm] + H+ [extracellular] => Fe2+ [extracellular] + H+ [cytoplasm] | several | - | SCO0776 or SCO1310 or SCO2772 or SCO6751 | -
iron (II) transport in via proton symport | Fe2+ [extracellular] + H+ [extracellular] => Fe2+ [cytoplasm] + H+ [cytoplasm] | several | - | SCO4993 | -
GTP driven iron (II) transport | Fe2+ [extracellular] + GTP [cytoplasm] + H2O [cytoplasm] => Fe2+ [cytoplasm] + GDP [cytoplasm] + Phosphate [cytoplasm] + H+ [cytoplasm] | several | - | era | -
Facilitated diffusion of iron (II) | Fe2+ [extracellular] => Fe2+ [cytoplasm] | several | - | SCO2277 and SCO3963 | -
L-histidine transport via ABC system | ATP [cytoplasm] + H2O [cytoplasm] + L-Histidine [extracellular] => ADP [cytoplasm] + H+ [cytoplasm] + L-Histidine [cytoplasm] + Phosphate [cytoplasm] | several | 3.6.3.21 | - | -
L-histidine reversible transport via proton symport | H+ [extracellular] + L-Histidine [extracellular] <=> H+ [cytoplasm] + L-Histidine [cytoplasm] | several | - | SCO2914 | -
Histidine transport via PEP:Pyr PTS | Phosphoenolpyruvate [cytoplasm] + L-Histidine [extracellular] => Pyruvate [cytoplasm] + protein N(pi)-phospho-L-histidine [cytoplasm] | several | - | ptsI | -
L-homoserineserine efflux via proton symport | H+ [extracellular] + L-Homoserine [cytoplasm] => H+ [cytoplasm] + L-Homoserine [extracellular] | several | - | SCO4374 or SCO3362 | -
L-isoleucine transport via ABC system | ATP [cytoplasm] + H2O [cytoplasm] + L-Isoleucine [extracellular] => ADP [cytoplasm] + H+ [cytoplasm] + L-Isoleucine [cytoplasm] + Phosphate [cytoplasm] | several | - | (SCO0709 and SCO0710 and SCO0707 and SCO0708 and SCO0706) or (SCO2011 and SCO2012 and SCO2009 and SCO2010 and SCO2008) or (SCO7181 and SCO7182 and SCO7183 and SCO7184 and SCO7185) | -
L-isoleucine transport via proton symport | H+ [extracellular] + L-Isoleucine [extracellular] <=> H+ [cytoplasm] + L-Isoleucine [cytoplasm] | several | - | - | -
dibromoindigo transport via facilitated diffusion | 6,6'-dibromoindigo [extracellular] <=> 6,6'-dibromoindigo [cytoplasm] | several | - | SCO2646 | -
Na+/myo-inositol symporter | myo-Inositol [extracellular] + Sodium [extracellular] => myo-Inositol [cytoplasm] + Sodium [cytoplasm] | several | - | SCO3139 or SCO4437 or SCO0152 or SCO1218 | -
inosine transport in via proton symport, reversible | H+ [extracellular] + Inosine [extracellular] <=> H+ [cytoplasm] + Inosine [cytoplasm] | several | - | SCO3915 or SCO0079 | -
Potassium ABC transporter | ATP [cytoplasm] + H2O [cytoplasm] + potassium [extracellular] => ADP [cytoplasm] + H+ [cytoplasm] + potassium [cytoplasm] + Phosphate [cytoplasm] | several | 3.6.3.10, 3.6.3.12 | kdpC and kdpB and kdpA | -
L-alanyl-D-glutamate transport in via proton symport | L-alanine-D-glutamate [extracellular] + H+ [extracellular] => L-alanine-D-glutamate [cytoplasm] + H+ [cytoplasm] | several | - | SCO3064 | -
Lactose transport via ABC system | ATP [cytoplasm] + H2O [cytoplasm] + Lactose [extracellular] => ADP [cytoplasm] + H+ [cytoplasm] + Lactose [cytoplasm] + Phosphate [cytoplasm] | several | - | (SCO0271 and SCO7409 and SCO7410 and SCO7408 and SCO1065) or (SCO0353 and SCO7409 and SCO7410 and SCO7408 and SCO1065) or (SCO0363 and SCO7409 and SCO7410 and SCO7408 and SCO1065) or (SCO0453 and SCO7409 and SCO7410 and SCO7408 and SCO1065) or (SCO0454 and SCO7409 and SCO7410 and SCO7408 and SCO1065) or (SCO0455 and SCO7409 and SCO7410 and SCO7408 and SCO1065) | -
L-leucine transport via ABC system | ATP [cytoplasm] + H2O [cytoplasm] + L-Leucine [extracellular] => ADP [cytoplasm] + H+ [cytoplasm] + L-Leucine [cytoplasm] + Phosphate [cytoplasm] | several | - | (SCO0709 and SCO0710 and SCO0707 and SCO0708 and SCO0706) or (SCO2011 and SCO2012 and SCO2009 and SCO2010 and SCO2008) or (SCO7181 and SCO7182 and SCO7183 and SCO7184 and SCO7185) | -
L-leucine transport via proton symport | H+ [extracellular] + L-Leucine [extracellular] <=> H+ [cytoplasm] + L-Leucine [cytoplasm] | several | - | - | -
Lipoate transport via proton symport | H+ [extracellular] + Lipoate [extracellular] => H+ [cytoplasm] + Lipoate [cytoplasm] | several | - | - | -
LPS transport via ABC system | Lipopolysaccharide [extracellular] + H2O [cytoplasm] + ATP [cytoplasm] => Lipopolysaccharide [cytoplasm] + H+ [cytoplasm] + ADP [cytoplasm] + Phosphate [cytoplasm] | several | - | SCO0374 or SCO1367 or SCO2674 or SCO3752 or SCO5035 or SCO5453 or SCO5479 or (SCO5654 and SCO4884) | -
L-lysine transport out via proton antiport | H+ [extracellular] + L-Lysine [cytoplasm] => H+ [cytoplasm] + L-Lysine [extracellular] | several | - | SCO7308 | -
D-lyxose transport via ABC system | ATP [cytoplasm] + H2O [cytoplasm] + D-Lyxose [extracellular] => ADP [cytoplasm] + H+ [cytoplasm] + D-Lyxose [cytoplasm] + Phosphate [cytoplasm] | several | - | - | -
L-Lyxose transport via proton symport | H+ [extracellular] + L-Lyxose [extracellular] => H+ [cytoplasm] + L-Lyxose [cytoplasm] | several | - | - | -
maltohexaose transport via ABC system | ATP [cytoplasm] + H2O [cytoplasm] + Maltohexaose [extracellular] => ADP [cytoplasm] + H+ [cytoplasm] + Maltohexaose [cytoplasm] + Phosphate [cytoplasm] | several | - | malG and malF and malE and msiK | -
Maltotriose transport via ABC system | ATP [cytoplasm] + H2O [cytoplasm] + Maltotriose [extracellular] => ADP [cytoplasm] + H+ [cytoplasm] + Maltotriose [cytoplasm] + Phosphate [cytoplasm] | several | 3.6.3 | malG and malF and malE and msiK | -
maltose transport via ABC system | ATP [cytoplasm] + H2O [cytoplasm] + Maltose [extracellular] => ADP [cytoplasm] + H+ [cytoplasm] + Maltose [cytoplasm] + Phosphate [cytoplasm] | several | 3.6.3.19 | malG and malF and malE and msiK | -
Maltose transport via PEP:PTS | Maltose [extracellular] + Phosphoenolpyruvate [cytoplasm] => Maltose 6'-phosphate [cytoplasm] + Pyruvate [cytoplasm] | several | 2.7.1.69 | malX and SCO1390 and SCO2906 and nagE2 and SCO3196 | -
L-malate transport out via proton antiport | H+ [extracellular] + L-Malate [cytoplasm] => H+ [cytoplasm] + L-Malate [extracellular] | several | - | - | -
D-mannose transport via PEP:PTS | D-Mannose [extracellular] + Phosphoenolpyruvate [cytoplasm] => D-Mannose 6-phosphate [cytoplasm] + Pyruvate [cytoplasm] | several | 2.7.1.69 | malX and SCO1390 and SCO2906 and nagE2 and SCO3196 | -
Melibiose transport via ABC system | H2O [cytoplasm] + ATP [cytoplasm] + Melibiose [extracellular] => H+ [cytoplasm] + Melibiose [cytoplasm] + ADP [cytoplasm] + Phosphate [cytoplasm] | several | - | (SCO0290 and SCO7165) or SCO1707 | -
melibiitol transport in via symport | H+ [extracellular] + Melibiitol [extracellular] => H+ [cytoplasm] + Melibiitol [cytoplasm] | several | - | - | -
L-methionine transport via ABC system | ATP [cytoplasm] + H2O [cytoplasm] + L-Methionine [extracellular] => ADP [cytoplasm] + H+ [cytoplasm] + L-Methionine [cytoplasm] + Phosphate [cytoplasm] | several | - | SCO6111 or SCO6455 or (metN and SCO1558 and SCO1557) | -
magnesium (+2) transport in via diffusion | magnesium [extracellular] => magnesium [cytoplasm] | several | - | corA or SCO5157 | -
Magnesium (Mg+2) ABC transporter  (uptake) | ATP [cytoplasm] + H2O [cytoplasm] + magnesium [extracellular] => ADP [cytoplasm] + H+ [cytoplasm] + magnesium [cytoplasm] + Phosphate [cytoplasm] | several | - | SCO3216 or SCO2499 or SCO4332 | -
Methylenomycin A transport via proton antiport | methylenomycin A [extracellular] <=> methylenomycin A [cytoplasm] | several | - | SCO0295 | -
Methylenomycin B transport via proton antiport | methylenomycin B [extracellular] <=> methylenomycin B [cytoplasm] | several | - | SCO0295 | -
mannitol transport via ABC system | ATP [cytoplasm] + H2O [cytoplasm] + D-Mannitol [extracellular] => ADP [cytoplasm] + H+ [cytoplasm] + D-Mannitol [cytoplasm] + Phosphate [cytoplasm] | several | - | SCO1899 and SCO1900 and SCO1898 and msiK | -
D-mannitol transport via PEP:PTS | D-Mannitol [extracellular] + Phosphoenolpyruvate [cytoplasm] => D-Mannitol 1-phosphate [cytoplasm] + Pyruvate [cytoplasm] | several | 2.7.1.69 | malX and SCO1390 and SCO2906 and nagE2 and SCO3196 | -
molybdate transport via ABC system | ATP [cytoplasm] + H2O [cytoplasm] + Molybdate [extracellular] => ADP [cytoplasm] + H+ [cytoplasm] + Molybdate [cytoplasm] + Phosphate [cytoplasm] | several | 3.6.3.29 | (SCO3706 and SCO3705 and SCO3704) or SCO0824 | -
sodium proton antiporter (H:NA is 2) | 2 H+ [extracellular] + Sodium [cytoplasm] => 2 H+ [cytoplasm] + Sodium [extracellular] | several | - | nhaA1 or nhaA2 or nhaA3 or nhaA1 | -
Oleandomycin transport via ABC system | oleandomycin [extracellular] + H2O [cytoplasm] + ATP [cytoplasm] => oleandomycin [cytoplasm] + ADP [cytoplasm] + H+ [cytoplasm] + Phosphate [cytoplasm] | several | - | SCO2258 or SCO2306 | -
Orotate transport via proton symport (2 H) | 2 H+ [extracellular] + Orotate [extracellular] => 2 H+ [cytoplasm] + Orotate [cytoplasm] | several | - | SCO5436 | -
oxalate:formate transport via proton symport | oxalate:formate [extracellular] + H+ [extracellular] => oxalate:formate [cytoplasm] + H+ [cytoplasm] | several | - | SCO6563 | -
phenylacetaldehyde reversible transport via proton symport | H+ [extracellular] + Phenylacetaldehyde [extracellular] <=> H+ [cytoplasm] + Phenylacetaldehyde [cytoplasm] | several | - | - | -
phenylacetic acid transport via facilitated diffusion | Phenylacetic acid [cytoplasm] => phenylacetate [extracellular] | several | - | - | -
L-phenylalanine reversible transport via proton symport | H+ [extracellular] + L-Phenylalanine [extracellular] <=> H+ [cytoplasm] + L-Phenylalanine [cytoplasm] | several | - | SCO2914 | -
inorganic diphosphatase (one proton translocation) | H2O [cytoplasm] + Diphosphate [cytoplasm] => H+ [extracellular] + 2 Phosphate [cytoplasm] | several | 3.6.1.1 | ppa or hppA | -
Na+/Propionate symporter | Sodium [extracellular] + Propionate (n-C3:0) [extracellular] => Sodium [cytoplasm] + Propionate (n-C3:0) [cytoplasm] | several | - | SCO5229 | -
propanoate transport via proton symport | H+ [extracellular] + Propionate (n-C3:0) [extracellular] <=> H+ [cytoplasm] + Propionate (n-C3:0) [cytoplasm] | several | - | - | -
purine ribonucleoside transport via facilitated diffusion | purine ribonucleoside [extracellular] <=> purine ribonucleoside [cytoplasm] | several | - | SCO0079 | -
L-proline transport via ABC system | ATP [cytoplasm] + H2O [cytoplasm] + L-Proline [extracellular] => ADP [cytoplasm] + H+ [cytoplasm] + Phosphate [cytoplasm] + L-Proline [cytoplasm] | several | - | (SCO4830 and SCO4831 and SCO4832) or (opuAA and opuABC) | -
putrescine transport via ABC system | ATP [cytoplasm] + H2O [cytoplasm] + Putrescine [extracellular] => ADP [cytoplasm] + H+ [cytoplasm] + Phosphate [cytoplasm] + Putrescine [cytoplasm] | several | 3.6.3.31 | potA and SCO5669 and SCO5670 and SCO5658 and SCO5667 | -
pyridoxamine import | Pyridoxamine [extracellular] => Pyridoxamine [cytoplasm] | several | - | - | -
pyridoxine import | Pyridoxine [extracellular] => Pyridoxine [cytoplasm] | several | - | - | -
pyridoxal import | Pyridoxal [extracellular] => Pyridoxal [cytoplasm] | several | - | - | -
phosphate transport via ABC system (uptake) | ATP [cytoplasm] + H2O [cytoplasm] + Phosphate [extracellular] => ADP [cytoplasm] + H+ [cytoplasm] + 2 Phosphate [cytoplasm] | several | - | (pstB and pstA and pstC and pstS) or SCO2428 or (SCO6814 and SCO6815 and SCO6816) | -
Raffinose transport via ABC system | H2O [cytoplasm] + ATP [cytoplasm] + Raffinose [extracellular] => H+ [cytoplasm] + Raffinose [cytoplasm] + ADP [cytoplasm] + Phosphate [cytoplasm] | several | - | SCO0290 and SCO7165 | -
raffinose transport in via symport | H+ [extracellular] + Raffinose [extracellular] => H+ [cytoplasm] + Raffinose [cytoplasm] | several | - | - | -
undecylprodigiosin transport | undecylprodigiosin [cytoplasm] => undecylprodigiosin [extracellular] | several | - | - | -
D-ribose transport via ABC system | ATP [cytoplasm] + H2O [cytoplasm] + D-Ribose [extracellular] => ADP [cytoplasm] + H+ [cytoplasm] + Phosphate [cytoplasm] + D-Ribose [cytoplasm] | several | 3.6.3.17 | SCO2406 or SCO6980 or SCO6981 or (rbsA2 and SCO2747 and rbsD) or (SCO6259 and SCO6258 and SCO6257) | -
L-rhamnose transport via ABC system | ATP [cytoplasm] + H2O [cytoplasm] + L-Rhamnose [extracellular] => ADP [cytoplasm] + H+ [cytoplasm] + Phosphate [cytoplasm] + L-Rhamnose [cytoplasm] | several | 3.6.3.17 | SCO0809 and SCO0810 and SCO0808 and rbsA1 | -
salicin transport via PEP:Pyr PTS | Phosphoenolpyruvate [cytoplasm] + Salicin [extracellular] => Pyruvate [cytoplasm] + Salicin 6-phosphate [cytoplasm] | several | - | - | -
D-sorbitol transport via ABC system | ATP [cytoplasm] + H2O [cytoplasm] + D-Sorbitol [extracellular] => ADP [cytoplasm] + H+ [cytoplasm] + Phosphate [cytoplasm] + D-Sorbitol [cytoplasm] | several | - | SCO1899 and SCO1900 and SCO1898 and msiK | -
L-serine reversible transport via proton symport | H+ [extracellular] + L-Serine [extracellular] <=> H+ [cytoplasm] + L-Serine [cytoplasm] | several | - | - | -
shikimate transport in via proton symport | H+ [extracellular] + Shikimate [extracellular] => H+ [cytoplasm] + Shikimate [cytoplasm] | several | - | SCO1010 | -
sulfate transport in via proton symport | H+ [extracellular] + Sulfate [extracellular] => H+ [cytoplasm] + Sulfate [cytoplasm] | several | - | SCO3276 | -
spermidine transport via ABC system | ATP [cytoplasm] + H2O [cytoplasm] + Spermidine [extracellular] => ADP [cytoplasm] + H+ [cytoplasm] + Phosphate [cytoplasm] + Spermidine [cytoplasm] | several | 3.6.3.31 | (SCO3454 and potA and SCO5669 and SCO5670 and SCO5658 and SCO5667) or (SCO3455 and potA and SCO5669 and SCO5670 and SCO5658 and SCO5667) or (SCO3456 and potA and SCO5669 and SCO5670 and SCO5658 and SCO5667) | -
succinate efflux via proton symport | H+ [cytoplasm] + Succinate [cytoplasm] => H+ [extracellular] + Succinate [extracellular] | several | - | - | -
tartrate/succinate antiporter | Succinate [cytoplasm] + D-tartrate [extracellular] <=> Succinate [extracellular] + D-tartrate [cytoplasm] | several | - | - | -
ABC system transport of SufBCD with bound [4Fe-4S] cluster | SufBCD with bound [4Fe-4S] cluster [extracellular] + ATP [cytoplasm] + H2O [cytoplasm] => SufBCD with bound [4Fe-4S] cluster [cytoplasm] + ADP [cytoplasm] + H+ [cytoplasm] + Phosphate [cytoplasm] | several | - | SCO1922 or SCO1924 or SCO1925 | -
ABC system transport of SufBCD with two bound [2Fe-2S] clusters | SufBCD with two bound [2Fe-2S] clusters [extracellular] + ATP [cytoplasm] + H2O [cytoplasm] => SufBCD with two bound [2Fe-2S] clusters [cytoplasm] + ADP [cytoplasm] + H+ [cytoplasm] + Phosphate [cytoplasm] | several | - | SCO1922 or SCO1924 or SCO1925 | -
sulfate transport via ABC system | ATP [cytoplasm] + H2O [cytoplasm] + Sulfate [extracellular] => ADP [cytoplasm] + H+ [cytoplasm] + Phosphate [cytoplasm] + Sulfate [cytoplasm] | several | 3.6.3.25 | SCO7680 or (SCO3706 and SCO3705 and SCO3704) | -
D-tartrate transport via proton symport (3 H) | 3 H+ [extracellular] + D-tartrate [extracellular] => 3 H+ [cytoplasm] + D-tartrate [cytoplasm] | several | - | - | -
taurine transport via ABC system | ATP [cytoplasm] + H2O [cytoplasm] + Taurine [extracellular] => ADP [cytoplasm] + H+ [cytoplasm] + Phosphate [cytoplasm] + Taurine [cytoplasm] | several | 3.6.3.36 | SCO6094 or (SCO7544 and SCO7545 and SCO7546) | -
tellurite transport via facilitated diffusion | dimethyl telluride [extracellular] <=> dimethyl telluride [cytoplasm] | several | - | SCO0562 or SCO0892 or SCO1963 or SCO2366 or SCO6313 | -
Tellurite transport via facilitated diffusion | ethyl tellurac [extracellular] <=> ethyl tellurac [cytoplasm] | several | - | SCO1617 or SCO4795 | -
thymidine transport in via proton symport, reversible | H+ [extracellular] + Thymidine [extracellular] <=> H+ [cytoplasm] + Thymidine [cytoplasm] | several | - | - | -
thiamine transport via ABC system | ATP [cytoplasm] + H2O [cytoplasm] + Thiamin [extracellular] => ADP [cytoplasm] + H+ [cytoplasm] + Phosphate [cytoplasm] + Thiamin [cytoplasm] | several | - | rsgA or (fbpC and SCO5647 and SCO5646) | -
Thiamine transport via proton symport | Thiamin [extracellular] + H+ [extracellular] <=> Thiamin [cytoplasm] + H+ [cytoplasm] | several | - | SCO6384 | -
L-threonine efflux transport via proton antiport | H+ [extracellular] + L-Threonine [cytoplasm] => H+ [cytoplasm] + L-Threonine [extracellular] | several | - | SCO4374 or SCO3362 | -
THYMINE transport via ABC system | ATP [cytoplasm] + H2O [cytoplasm] + Thymine [extracellular] => ADP [cytoplasm] + H+ [cytoplasm] + Phosphate [cytoplasm] + Thymine [cytoplasm] | several | - | - | -
tetraphenylphosphonium transport via facilitated diffusion | tetraphenylphosphonium [extracellular] => tetraphenylphosphonium [cytoplasm] | several | - | sugE or SCO3164 or SCO3297 or SCO4592 or SCO5210 or SCO5531 or SCO5851 or SCO6376 or SCO7394 | -
trehalose transport via ABC system | ATP [cytoplasm] + H2O [cytoplasm] + Trehalose [extracellular] => ADP [cytoplasm] + H+ [cytoplasm] + Phosphate [cytoplasm] + Trehalose [cytoplasm] | several | - | (SCO1886 and SCO1887 and SCO1882) or (SCO6602 and SCO6603 and SCO6601) | -
trehalose transport via PEP:PTS | Phosphoenolpyruvate [cytoplasm] + Trehalose [extracellular] => Pyruvate [cytoplasm] + alpha,alpha'-Trehalose 6-phosphate [cytoplasm] | several | 2.7.1.69 | malX and SCO1390 and SCO2906 and nagE2 and SCO3196 | -
L-tryptophan reversible transport via proton symport | H+ [extracellular] + L-Tryptophan [extracellular] <=> H+ [cytoplasm] + L-Tryptophan [cytoplasm] | several | - | SCO2914 | -
tungstate transport via ABC system | ATP [cytoplasm] + H2O [cytoplasm] + Tungstate [extracellular] => ADP [cytoplasm] + H+ [cytoplasm] + Phosphate [cytoplasm] + Tungstate [cytoplasm] | several | - | SCO3706 and SCO3705 and SCO3704 | -
L-tyrosine reversible transport via proton symport | H+ [extracellular] + L-Tyrosine [extracellular] <=> H+ [cytoplasm] + L-Tyrosine [cytoplasm] | several | - | SCO2914 | -
uracil transport in via proton symport, reversible | H+ [extracellular] + Uracil [extracellular] <=> H+ [cytoplasm] + Uracil [cytoplasm] | several | - | SCO1450 | -
L-valine transport via ABC system | ATP [cytoplasm] + H2O [cytoplasm] + L-Valine [extracellular] => ADP [cytoplasm] + H+ [cytoplasm] + Phosphate [cytoplasm] + L-Valine [cytoplasm] | several | - | (SCO0709 and SCO0710 and SCO0707 and SCO0708 and SCO0706) or (SCO2011 and SCO2012 and SCO2009 and SCO2010 and SCO2008) or (SCO7181 and SCO7182 and SCO7183 and SCO7184 and SCO7185) | -
L-valine transport via proton symport | H+ [extracellular] + L-Valine [extracellular] <=> H+ [cytoplasm] + L-Valine [cytoplasm] | several | - | - | -
Vanillate/proton symport transport | H+ [extracellular] + Vanillate [extracellular] <=> H+ [cytoplasm] + Vanillate [cytoplasm] | several | - | - | -